A KEGG organism pathway
Organism: Marinobacter sp. Arc7-DN-1 (Prokaryotes > Bacteria > other Gammaproteobacteria > Marinobacter)
The steps and any description are KEGG's general ones. This genome's genes are matched to them by orthology.

## Reactions
  L-Glutamate => L-Glutamyl 5-phosphate. ATP + L-Glutamate <=> ADP + L-Glutamyl 5-phosphate (R00239, EC 2.7.2.11). Catalysed by glutamate 5-kinase: D0851_16325.
  L-Glutamyl 5-phosphate => L-Glutamate 5-semialdehyde. L-Glutamate 5-semialdehyde + Orthophosphate + NADP+ <=> L-Glutamyl 5-phosphate + NADPH + H+ (R03313, EC 1.2.1.41). Catalysed by glutamate-5-semialdehyde dehydrogenase: D0851_17070.

Name of this pathway: Carbapenem biosynthesis - Marinobacter sp. Arc7-DN-1
KEGG pathway mara00332
Class: Metabolism > Biosynthesis of other secondary metabolites
